Path2Models BMID000000141241: Tetracycline biosynthesis
Organism: Deinococcus radiodurans (strain ATCC 13939 / DSM 20539 / JCM 16871 / LMG 4051 / NBRC 15346 / NCIMB 9279 / R1 / VKM B-1422)
1 reaction and 4 genes.
The model assigns no subsystems; reactions are grouped by the KEGG pathway of their KEGG reaction, so a group may be only a fragment of its pathway. Arrows are two-way because the pipeline did not curate directions.

reaction | equation | compartment | EC | gene rule | PMID
Acetyl-CoA:carbon-dioxide ligase (ADP-forming) | H(+) + malonyl-CoA(5-) + ADP + phosphate ⇌ acetyl-CoA(4-) + ATP + bicarbonate | intracellular | 6.4.1.2 | DR_0117 or DR_0118 or DR_1214 or DR_1215 | -